lipid IVA biosynthesis in an organism or community that the file does not name
Subsystem of Generated from BioCyc Pathway/Genome Database (SystemsBioinformatics/pub-data), a genome-scale metabolic model of an organism or community that the file does not name. It holds 6 reactions and 6 genes.

1. (R)-3-Hydroxytetradecanoly-[acyl-carrier-protein]:UDP-N-acetyl- (UDPNACETYLGLUCOSAMACYLTRANS-RXN), EC 2.3.1.129
   UDP-N-acetyl-alpha-D-glucosamine + a (3R)-3-hydroxytetradecanoyl-[acp] → UDP-3-O-[(3R)-3-hydroxymyristoyl]-N-acetyl-alpha-D-glucosamine + a soluble [acyl-carrier protein]  (CCO-CYTOSOL)
   Genes: BP1431
   Note: BIOCYC: UDPNACETYLGLUCOSAMACYLTRANS-RXN

2. UDP-3-O-acetylglucosamine deacetylase (UDPACYLGLCNACDEACETYL-RXN), EC 3.5.1.108
   UDP-3-O-[(3R)-3-hydroxymyristoyl]-N-acetyl-alpha-D-glucosamine + H2O → UDP-3-O-(3-hydroxymyristoyl)-alpha-D-glucosamine + acetate  (CCO-CYTOSOL)
   Genes: BP3017
   Note: BIOCYC: UDPACYLGLCNACDEACETYL-RXN

3. UDP-3-O-(3-hydroxymyristoyl)glucosamine acyltransferase (UDPHYDROXYMYRGLUCOSAMNACETYLTRANS-RXN), EC 2.3.1.191
   a (3R)-3-hydroxytetradecanoyl-[acp] + UDP-3-O-(3-hydroxymyristoyl)-alpha-D-glucosamine → UDP-2-N,3-O-bis[(3R)-3-hydroxytetradecanoyl]-alpha-D-glucosamine + H+ + a soluble [acyl-carrier protein]  (CCO-CYTOSOL)
   Genes: BP1429
   Note: BIOCYC: UDPHYDROXYMYRGLUCOSAMNACETYLTRANS-RXN

4. UDP-2,3-bis(3-hydroxytetradecanoyl)-beta-D-glucosamine:2,3-bis-(3- (LIPIDADISACCHARIDESYNTH-RXN), EC 2.4.1.182
   lipid X + UDP-2-N,3-O-bis[(3R)-3-hydroxytetradecanoyl]-alpha-D-glucosamine → lipid A disaccharide + UDP + H+  (CCO-CYTOSOL)
   Genes: BP1432
   Note: BIOCYC: LIPIDADISACCHARIDESYNTH-RXN

5. ATP:2,3,2',3'-tetrakis(3-hydroxytetradecanoyl)-D-glucosaminyl-beta- (TETRAACYLDISACC4KIN-RXN), EC 2.7.1.130
   lipid A disaccharide + ATP → lipid IVA + ADP + H+  (CCO-CYTOSOL)
   Genes: BP2766
   Note: BIOCYC: TETRAACYLDISACC4KIN-RXN

6. UDP-2,3-bis(3-hydroxytetradecanoyl)glucosamine diphosphatase (LIPIDXSYNTHESIS-RXN), EC 3.6.1.54
   UDP-2-N,3-O-bis[(3R)-3-hydroxytetradecanoyl]-alpha-D-glucosamine + H2O → lipid X + UMP + 2 H+  (CCO-CYTOSOL)
   Genes: BP1905
   Note: BIOCYC: LIPIDXSYNTHESIS-RXN

Genes: BP1429, BP1432, BP1431, BP3017, BP2766, BP1905